pentose phosphate pathway (non-oxidative branch) in Pseudomonas mandelii
Subsystem of Pseudomonas_mandelii (AuReMe/HoloInteract), a genome-scale metabolic model of Pseudomonas mandelii. It holds 5 reactions and 4 genes.

- D-sedoheptulose 7-phosphate + D-glyceraldehyde 3-phosphate ⇌ D-ribose 5-phosphate + D-xylulose 5-phosphate in the cytosol. transketolase, encoded by K3369_RS29160.
- D-ribose 5-phosphate ⇌ D-ribulose 5-phosphate in the cytosol. ribose-5-phosphate isomerase RpiA, encoded by K3369_RS30030.
- D-ribulose 5-phosphate ⇌ D-xylulose 5-phosphate in the cytosol. ribulose-phosphate 3-epimerase, encoded by K3369_RS28440.
- D-erythrose 4-phosphate + D-xylulose 5-phosphate ⇌ β-D-fructofuranose 6-phosphate + D-glyceraldehyde 3-phosphate in the cytosol. transketolase, encoded by K3369_RS29160.
- D-sedoheptulose 7-phosphate + D-glyceraldehyde 3-phosphate ⇌ β-D-fructofuranose 6-phosphate + D-erythrose 4-phosphate in the cytosol. transaldolase, encoded by K3369_RS21290.

Genes: K3369_RS29160, K3369_RS30030, K3369_RS28440, K3369_RS21290